# Fatty acid metabolism - Dermacoccus nishinomiyaensis
KEGG pathway dni01212
Organism: Dermacoccus nishinomiyaensis (Prokaryotes > Bacteria > Actinomycetota > Dermacoccus)
The steps and any description are KEGG's general ones. This genome's genes are matched to them by orthology.
Class: Pathway map

Fatty acid biosynthesis, initiation (module M00082, complete in this genome):
Step 1: Acetyl-CoA => Malonyl-CoA. ATP + Acetyl-CoA + HCO3- <=> ADP + Orthophosphate + Malonyl-CoA (R00742, EC 6.4.1.2). Catalysed by acetyl-CoA/propionyl-CoA/long-chain acyl-CoA carboxylase, biotin carboxylase, biotin carboxyl carrier protein: HX89_10505; acetyl-CoA/propionyl-CoA carboxylase carboxyl transferase subunit: HX89_08990.
Step 2: Malonyl-CoA => Malonyl-[acyl-carrier protein]. Malonyl-CoA + Acyl-carrier protein <=> CoA + Malonyl-[acyl-carrier protein] (R01626, EC 2.3.1.39). Catalysed by [acyl-carrier-protein] S-malonyltransferase: HX89_08970.
Step 3: From the substrate of step 1: Acetyl-CoA => Acetyl-[acyl-carrier protein]. Reaction R01624. No gene is listed for this step.
Step 4: Acetyl-[acyl-carrier protein] + Malonyl-[acyl-carrier protein] => Acetoacetyl-[acp]. Acetyl-[acyl-carrier protein] + Malonyl-[acyl-carrier protein] <=> Acetoacetyl-[acp] + CO2 + Acyl-carrier protein (R04355, EC 2.3.1.179). Catalysed by 3-oxoacyl-[acyl-carrier-protein] synthase II: HX89_08985.
  Alternative to steps 3-4: Acetyl-CoA + Malonyl-[acyl-carrier protein] => Acetoacetyl-[acp]. Acetyl-CoA + Malonyl-[acyl-carrier protein] <=> Acetoacetyl-[acp] + CoA + CO2 (R10707, EC 2.3.1.180). Catalysed by 3-oxoacyl-[acyl-carrier-protein] synthase III: HX89_08975.

beta-Oxidation (module M00087, partly present):
Step 1: Palmitoyl-CoA => trans-Hexadec-2-enoyl-CoA. Palmitoyl-CoA + FAD <=> trans-Hexadec-2-enoyl-CoA + FADH2 (R01279, EC 1.3.3.6, 1.3.8.7, 1.3.8.8). Catalysed by acyl-CoA oxidase: HX89_03590; acyl-CoA dehydrogenase: HX89_02065, HX89_09260; long-chain-acyl-CoA dehydrogenase: HX89_01780.
Step 2: trans-Hexadec-2-enoyl-CoA <=> (S)-3-Hydroxyhexadecanoyl-CoA. (S)-3-Hydroxyhexadecanoyl-CoA <=> trans-Hexadec-2-enoyl-CoA + H2O (R04738, EC 4.2.1.17). Catalysed by enoyl-CoA hydratase: HX89_05010.
Step 3: (S)-3-Hydroxyhexadecanoyl-CoA <=> 3-Oxopalmitoyl-CoA. Reaction R04737. No gene is listed for this step.
Step 4: 3-Oxopalmitoyl-CoA <=> Tetradecanoyl-CoA + Acetyl-CoA. Tetradecanoyl-CoA + Acetyl-CoA <=> CoA + 3-Oxopalmitoyl-CoA (R03991, EC 2.3.1.16). Catalysed by acetyl-CoA acyltransferase: HX89_06530.
Step 5: Tetradecanoyl-CoA => trans-Tetradec-2-enoyl-CoA. Tetradecanoyl-CoA + FAD <=> trans-Tetradec-2-enoyl-CoA + FADH2 (R03990, EC 1.3.3.6, 1.3.8.7, 1.3.8.8). Catalysed by acyl-CoA oxidase: HX89_03590; acyl-CoA dehydrogenase: HX89_02065, HX89_09260; long-chain-acyl-CoA dehydrogenase: HX89_01780.
Step 6: trans-Tetradec-2-enoyl-CoA <=> (S)-3-Hydroxytetradecanoyl-CoA. (S)-3-Hydroxytetradecanoyl-CoA <=> trans-Tetradec-2-enoyl-CoA + H2O (R04740, EC 4.2.1.17). Catalysed by enoyl-CoA hydratase: HX89_05010.
Step 7: (S)-3-Hydroxytetradecanoyl-CoA <=> 3-Oxotetradecanoyl-CoA. Reaction R04739. No gene is listed for this step.
Step 8: 3-Oxotetradecanoyl-CoA <=> Lauroyl-CoA + Acetyl-CoA. Lauroyl-CoA + Acetyl-CoA <=> CoA + 3-Oxotetradecanoyl-CoA (R03858, EC 2.3.1.16). Catalysed by acetyl-CoA acyltransferase: HX89_06530.
Step 9: Lauroyl-CoA => 2-trans-Dodecenoyl-CoA. Lauroyl-CoA + FAD <=> 2-trans-Dodecenoyl-CoA + FADH2 (R03857, EC 1.3.3.6, 1.3.8.7, 1.3.8.8). Catalysed by acyl-CoA oxidase: HX89_03590; acyl-CoA dehydrogenase: HX89_02065, HX89_09260; long-chain-acyl-CoA dehydrogenase: HX89_01780.
Step 10: 2-trans-Dodecenoyl-CoA <=> (S)-3-Hydroxydodecanoyl-CoA. (S)-3-Hydroxydodecanoyl-CoA <=> 2-trans-Dodecenoyl-CoA + H2O (R04170, EC 4.2.1.17). Catalysed by enoyl-CoA hydratase: HX89_05010.
Step 11: (S)-3-Hydroxydodecanoyl-CoA <=> 3-Oxododecanoyl-CoA. Reaction R04741. No gene is listed for this step.
Step 12: 3-Oxododecanoyl-CoA <=> Decanoyl-CoA + Acetyl-CoA. Decanoyl-CoA + Acetyl-CoA <=> CoA + 3-Oxododecanoyl-CoA (R04742, EC 2.3.1.16). Catalysed by acetyl-CoA acyltransferase: HX89_06530.
Step 13: Decanoyl-CoA => trans-Dec-2-enoyl-CoA. Decanoyl-CoA + FAD <=> trans-Dec-2-enoyl-CoA + FADH2 (R04754, EC 1.3.3.6, 1.3.8.7, 1.3.8.8). Catalysed by acyl-CoA oxidase: HX89_03590; acyl-CoA dehydrogenase: HX89_02065, HX89_09260; long-chain-acyl-CoA dehydrogenase: HX89_01780.
Step 14: trans-Dec-2-enoyl-CoA <=> (S)-Hydroxydecanoyl-CoA. (S)-Hydroxydecanoyl-CoA <=> trans-Dec-2-enoyl-CoA + H2O (R04744, EC 4.2.1.17). Catalysed by enoyl-CoA hydratase: HX89_05010.
Step 15: (S)-Hydroxydecanoyl-CoA <=> 3-Oxodecanoyl-CoA. Reaction R04743. No gene is listed for this step.
Step 16: 3-Oxodecanoyl-CoA <=> Octanoyl-CoA + Acetyl-CoA. Octanoyl-CoA + Acetyl-CoA <=> CoA + 3-Oxodecanoyl-CoA (R03778, EC 2.3.1.16). Catalysed by acetyl-CoA acyltransferase: HX89_06530.
Step 17: Octanoyl-CoA => trans-Oct-2-enoyl-CoA. Octanoyl-CoA + FAD <=> trans-Oct-2-enoyl-CoA + FADH2 (R03777, EC 1.3.3.6, 1.3.8.7, 1.3.8.8). Catalysed by acyl-CoA oxidase: HX89_03590; acyl-CoA dehydrogenase: HX89_02065, HX89_09260; long-chain-acyl-CoA dehydrogenase: HX89_01780.
Step 18: trans-Oct-2-enoyl-CoA <=> (S)-3-Hydroxyoctanoyl-CoA. (S)-3-Hydroxyoctanoyl-CoA <=> trans-Oct-2-enoyl-CoA + H2O (R04746, EC 4.2.1.17). Catalysed by enoyl-CoA hydratase: HX89_05010.
Step 19: (S)-3-Hydroxyoctanoyl-CoA <=> 3-Oxooctanoyl-CoA. Reaction R04745. No gene is listed for this step.
Step 20: 3-Oxooctanoyl-CoA <=> Hexanoyl-CoA + Acetyl-CoA. Hexanoyl-CoA + Acetyl-CoA <=> CoA + 3-Oxooctanoyl-CoA (R04747, EC 2.3.1.16). Catalysed by acetyl-CoA acyltransferase: HX89_06530.
Step 21: Hexanoyl-CoA => trans-Hex-2-enoyl-CoA. Hexanoyl-CoA + FAD <=> trans-Hex-2-enoyl-CoA + FADH2 (R04751, EC 1.3.3.6, 1.3.8.7, 1.3.8.8). Catalysed by acyl-CoA oxidase: HX89_03590; acyl-CoA dehydrogenase: HX89_02065, HX89_09260; long-chain-acyl-CoA dehydrogenase: HX89_01780.
Step 22: trans-Hex-2-enoyl-CoA <=> (S)-Hydroxyhexanoyl-CoA. (S)-Hydroxyhexanoyl-CoA <=> trans-Hex-2-enoyl-CoA + H2O (R04749, EC 4.2.1.17). Catalysed by enoyl-CoA hydratase: HX89_05010.
Step 23: (S)-Hydroxyhexanoyl-CoA <=> 3-Oxohexanoyl-CoA. Reaction R04748. No gene is listed for this step.
Step 24: 3-Oxohexanoyl-CoA <=> Butanoyl-CoA + Acetyl-CoA. Acetyl-CoA + Butanoyl-CoA <=> CoA + 3-Oxohexanoyl-CoA (R01177, EC 2.3.1.16, 2.3.1.9). Catalysed by acetyl-CoA C-acetyltransferase: HX89_03600, HX89_04940, HX89_11155; acetyl-CoA acyltransferase: HX89_06530.
Step 25: Butanoyl-CoA <=> Crotonoyl-CoA. Butanoyl-CoA + FAD <=> FADH2 + Crotonoyl-CoA (R01175, EC 1.3.3.6, 1.3.8.7). Catalysed by acyl-CoA oxidase: HX89_03590; acyl-CoA dehydrogenase: HX89_02065, HX89_09260.
Step 26: Crotonoyl-CoA <=> (S)-3-Hydroxybutanoyl-CoA. (S)-3-Hydroxybutanoyl-CoA <=> Crotonoyl-CoA + H2O (R03026, EC 4.2.1.17). Catalysed by enoyl-CoA hydratase: HX89_05010.
Step 27: (S)-3-Hydroxybutanoyl-CoA <=> Acetoacetyl-CoA. Reaction R01975. No gene is listed for this step.
Step 28: Acetoacetyl-CoA <=> Acetyl-CoA. 2 Acetyl-CoA <=> CoA + Acetoacetyl-CoA (R00238, EC 2.3.1.16, 2.3.1.9). Catalysed by acetyl-CoA C-acetyltransferase: HX89_03600, HX89_04940, HX89_11155; acetyl-CoA acyltransferase: HX89_06530.

Further reactions:
  Acetoacetyl-[acp] => (3R)-3-Hydroxybutanoyl-[acyl-carrier protein]. (3R)-3-Hydroxybutanoyl-[acyl-carrier protein] + NADP+ <=> Acetoacetyl-[acp] + NADPH + H+ (R04533, EC 1.1.1.100). Catalysed by 3-oxoacyl-[acyl-carrier protein] reductase: HX89_03535, fabG (HX89_03605), HX89_07635, HX89_07655, HX89_10300.
  Butyryl-[acp] + Malonyl-[acyl-carrier protein] => 3-Oxohexanoyl-[acp]. Butyryl-[acp] + Malonyl-[acyl-carrier protein] <=> 3-Oxohexanoyl-[acp] + CO2 + Acyl-carrier protein (R04952, EC 2.3.1.179). Catalysed by 3-oxoacyl-[acyl-carrier-protein] synthase II: HX89_08985.
  3-Oxohexanoyl-[acp] => (3R)-3-Hydroxyhexanoyl-[acyl-carrier protein]. (3R)-3-Hydroxyhexanoyl-[acyl-carrier protein] + NADP+ <=> 3-Oxohexanoyl-[acp] + NADPH + H+ (R04953, EC 1.1.1.100). Catalysed by 3-oxoacyl-[acyl-carrier protein] reductase: HX89_03535, fabG, HX89_07635, HX89_07655, HX89_10300.
  Hexanoyl-[acp] + Malonyl-[acyl-carrier protein] => 3-Oxooctanoyl-[acp]. Hexanoyl-[acp] + Malonyl-[acyl-carrier protein] <=> 3-Oxooctanoyl-[acp] + CO2 + Acyl-carrier protein (R04957, EC 2.3.1.179). Catalysed by 3-oxoacyl-[acyl-carrier-protein] synthase II: HX89_08985.
  3-Oxooctanoyl-[acp] => (3R)-3-Hydroxyoctanoyl-[acyl-carrier protein]. (3R)-3-Hydroxyoctanoyl-[acyl-carrier protein] + NADP+ <=> 3-Oxooctanoyl-[acp] + NADPH + H+ (R04536, EC 1.1.1.100). Catalysed by 3-oxoacyl-[acyl-carrier protein] reductase: HX89_03535, fabG, HX89_07635, HX89_07655, HX89_10300.
  Octanoyl-[acp] + Malonyl-[acyl-carrier protein] => 3-Oxodecanoyl-[acp]. Octanoyl-[acp] + Malonyl-[acyl-carrier protein] <=> 3-Oxodecanoyl-[acp] + CO2 + Acyl-carrier protein (R04960, EC 2.3.1.179). Catalysed by 3-oxoacyl-[acyl-carrier-protein] synthase II: HX89_08985.
  3-Oxodecanoyl-[acp] => (3R)-3-Hydroxydecanoyl-[acyl-carrier protein]. (3R)-3-Hydroxydecanoyl-[acyl-carrier protein] + NADP+ <=> 3-Oxodecanoyl-[acp] + NADPH (R04534, EC 1.1.1.100). Catalysed by 3-oxoacyl-[acyl-carrier protein] reductase: HX89_03535, fabG, HX89_07635, HX89_07655, HX89_10300.
  Decanoyl-[acp] + Malonyl-[acyl-carrier protein] => 3-Oxododecanoyl-[acp]. Decanoyl-[acp] + Malonyl-[acyl-carrier protein] <=> 3-Oxododecanoyl-[acp] + CO2 + Acyl-carrier protein (R04963, EC 2.3.1.179). Catalysed by 3-oxoacyl-[acyl-carrier-protein] synthase II: HX89_08985.
  3-Oxododecanoyl-[acp] => (3R)-3-Hydroxydodecanoyl-[acyl-carrier protein]. (3R)-3-Hydroxydodecanoyl-[acyl-carrier protein] + NADP+ <=> 3-Oxododecanoyl-[acp] + NADPH + H+ (R04964, EC 1.1.1.100). Catalysed by 3-oxoacyl-[acyl-carrier protein] reductase: HX89_03535, fabG, HX89_07635, HX89_07655, HX89_10300.
  Dodecanoyl-[acyl-carrier protein] + Malonyl-[acyl-carrier protein] => 3-Oxotetradecanoyl-[acp]. Dodecanoyl-[acyl-carrier protein] + Malonyl-[acyl-carrier protein] <=> 3-Oxotetradecanoyl-[acp] + CO2 + Acyl-carrier protein (R04726, EC 2.3.1.179). Catalysed by 3-oxoacyl-[acyl-carrier-protein] synthase II: HX89_08985.
  3-Oxotetradecanoyl-[acp] => (3R)-3-Hydroxytetradecanoyl-[acyl-carrier protein]. (3R)-3-Hydroxytetradecanoyl-[acyl-carrier protein] + NADP+ <=> 3-Oxotetradecanoyl-[acp] + NADPH + H+ (R04566, EC 1.1.1.100). Catalysed by 3-oxoacyl-[acyl-carrier protein] reductase: HX89_03535, fabG, HX89_07635, HX89_07655, HX89_10300.
  Tetradecanoyl-[acp] + Malonyl-[acyl-carrier protein] => 3-Oxohexadecanoyl-[acp]. Tetradecanoyl-[acp] + Malonyl-[acyl-carrier protein] <=> 3-Oxohexadecanoyl-[acp] + CO2 + Acyl-carrier protein (R04968, EC 2.3.1.179). Catalysed by 3-oxoacyl-[acyl-carrier-protein] synthase II: HX89_08985.
  3-Oxohexadecanoyl-[acp] => (3R)-3-Hydroxypalmitoyl-[acyl-carrier protein]. (3R)-3-Hydroxypalmitoyl-[acyl-carrier protein] + NADP+ <=> 3-Oxohexadecanoyl-[acp] + NADPH + H+ (R04543, EC 1.1.1.100). Catalysed by 3-oxoacyl-[acyl-carrier protein] reductase: HX89_03535, fabG, HX89_07635, HX89_07655, HX89_10300.
  (6Z,9Z,12Z,15Z,18Z,21Z)-Tetracosahexaenoyl-CoA => (2E,6Z,9Z,12Z,15Z,18Z,21Z)-Tetracosaheptaenoyl-CoA. (6Z,9Z,12Z,15Z,18Z,21Z)-Tetracosahexaenoyl-CoA + Oxygen <=> (2E,6Z,9Z,12Z,15Z,18Z,21Z)-Tetracosaheptaenoyl-CoA + Hydrogen peroxide (R07934, EC 1.3.3.6). Catalysed by acyl-CoA oxidase: HX89_03590.
  (6Z,9Z,12Z,15Z,18Z)-Tetracosapentaenoyl-CoA => (2E,6Z,9Z,12Z,15Z,18Z)-Tetracosahexaenoyl-CoA. (6Z,9Z,12Z,15Z,18Z)-Tetracosapentaenoyl-CoA + Oxygen <=> (2E,6Z,9Z,12Z,15Z,18Z)-Tetracosahexaenoyl-CoA + Hydrogen peroxide (R07950, EC 1.3.3.6). Catalysed by acyl-CoA oxidase: HX89_03590.
  Hexadecanoic acid => Palmitoyl-CoA. ATP + Hexadecanoic acid + CoA <=> AMP + Palmitoyl-CoA + Diphosphate (R01280, EC 6.2.1.3). Catalysed by long-chain-fatty-acid---CoA ligase: HX89_01300, HX89_02875, HX89_03545, HX89_06155, HX89_06435, HX89_09390.
  Hexadecanoyl-[acp] => 3-Oxostearoyl-[acp]. Hexadecanoyl-[acp] + Malonyl-[acyl-carrier protein] <=> 3-Oxostearoyl-[acp] + Acyl-carrier protein + CO2 (R07762, EC 2.3.1.179). Catalysed by 3-oxoacyl-[acyl-carrier-protein] synthase II: HX89_08985.
  3-Oxostearoyl-[acp] => (3R)-3-Hydroxyoctadecanoyl-[acyl-carrier protein]. 3-Oxostearoyl-[acp] + NADPH + H+ <=> (3R)-3-Hydroxyoctadecanoyl-[acyl-carrier protein] + NADP+ (R07763, EC 1.1.1.100). Catalysed by 3-oxoacyl-[acyl-carrier protein] reductase: HX89_03535, fabG, HX89_07635, HX89_07655, HX89_10300.
  Links Stearoyl-CoA and Oleoyl-CoA. Stearoyl-CoA + NADPH + H+ + Oxygen <=> Oleoyl-CoA + NADP+ + 2 H2O (R12048, EC 1.14.19.-). Catalysed by NADPH-dependent stearoyl-CoA 9-desaturase: HX89_05590, HX89_13300; stearoyl-CoA 9-desaturase NADPH oxidoreductase: HX89_05585, HX89_13295.

Modules complete in this genome:
  beta-Oxidation, acyl-CoA synthesis (M00086)
  Fatty acid biosynthesis, initiation (M00082)
